SRR9206474.asm1 (Gibbons-Lab/2021_microbiome_course_data): Inositol phosphate metabolism
Organism: an organism or community that the file does not name
3 reactions and 4 genes.
The model file names no subsystems; reactions are grouped by the subsystem or pathway that their identifiers have in BiGG, VMH, KEGG or MetaCyc, so a group may be only a fragment of its pathway.

1. Myo Inositol 1 phosphate synthase, EC 5.5.1.4
   D-Glucose 6-phosphate => 1D-myo-Inositol 1-phosphate  (cytosol)
   Genes: k141_1623_16 or k141_3291_32
   MetaNetX MNXR101571

2. 1D-myo-inositol-3-phosphate lyase (isomerizing), EC 5.5.1.4
   D-Glucose 6-phosphate <=> 1D-myo-Inositol 3-phosphate  (cytosol)
   Genes: k141_1623_16
   Rhea 10716, 10717; KEGG R07324; MetaNetX MNXR101575

3. 1D-myo-Inositol 3-phosphate phosphohydrolase, EC 3.1.3.25
   H2O + 1D-myo-Inositol 3-phosphate => Myo-Inositol + Phosphate  (cytosol)
   Genes: k141_1749_141 or k141_2152_42
   Rhea 30739, 30740; KEGG R01187; MetaNetX MNXR101574